1624.699 (emmamglass/ProbioticsAndWomensHealth): Pyruvate metabolism
Organism: Ligilactobacillus salivarius
7 reactions and 11 genes.
The model file names no subsystems; reactions are grouped by the subsystem or pathway that their identifiers have in BiGG, VMH, KEGG or MetaCyc, so a group may be only a fragment of its pathway.
The model names genes by KEGG entries, such as cbol:CGC65_25680. These are probably homologs, not this organism's own genes.

reaction | equation | compartment | EC | gene rule | PMID
Glyoxalase Ii | (R)-S-Lactoylglutathione + H2O <-> GSH + H+ + D-Lactate | cytosol | 3.1.2.6 | cbol:CGC65_25680 or sxy:BE24_05065 or haxi:HAALTHF_35130n | -
D-Lactate Dehydrogenase | D-Lactate + NAD <-> NADH + Pyruvate + H+ | cytosol | 1.1.1.28 | lsl:LSL_0308 or lsj:LSJ_2135 | -
Pyruvate:oxygen 2-oxidoreductase (phosphorylating) | O2 + Pyruvate + Phosphate + H+ -> Acetylphosphate + CO2 + H2O2 | cytosol | 1.2.3.3 | lsi:HN6_00011 or lsl:LSL_1372 | -
Acylphosphatase | H2O + Acetylphosphate -> Phosphate + Acetate + H+ | cytosol | 3.6.1.7 | lsj:LSJ_0571c | -
NTP:pyruvate O2-phosphotransferase | NTP + Pyruvate <-> NDP + Phosphoenolpyruvate + H+ | cytosol | 2.7.1.40 | lsl:LSL_0867 | -
'malic' enzyme | NAD + L-Malate <-> NADH + CO2 + Pyruvate | cytosol | 1.1.1.38, 1.1.1.39 | cac:CA_C1589 | -
Pyruvate Formate Lyase | CoA + Pyruvate <-> Acetyl-CoA + Formate | cytosol | 2.3.1.54 | lsl:LSL_1873 | -

Genes: lsi:HN6_00011, lsl:LSL_1372, lsl:LSL_0308, lsj:LSJ_2135, cbol:CGC65_25680, sxy:BE24_05065, haxi:HAALTHF_35130n, lsl:LSL_0867, cac:CA_C1589, lsl:LSL_1873, lsj:LSJ_0571c